Cardiolipin Biosynthesis CL(16:1(9Z)/22:5(7Z,10Z,13Z,16Z,19Z)/18:1(11Z)/18:1(9Z)) (SMP0069305, PW070318)

Organism: Mus musculus
Category: Metabolic

Description
Cardiolipin (CL) is an important component of the inner mitochondrial membrane where it constitutes about 20% of the total lipid composition. It is essential for the optimal function of numerous enzymes that are involved in mitochondrial energy metabolism (Wikipedia). Cardiolipin biosynthesis occurs mainly in the mitochondria, but there also exists an alternative synthesis route for CDP-diacylglycerol that takes place in the endoplasmic reticulum. This second route may supplement this pathway. All membrane-localized enzymes are coloured dark green in the image. First, dihydroxyacetone phosphate (or glycerone phosphate) from glycolysis is used by the cytosolic enzyme glycerol-3-phosphate dehydrogenase [NAD(+)] to synthesize sn-glycerol 3-phosphate. Second, the mitochondrial outer membrane enzyme glycerol-3-phosphate acyltransferase esterifies an acyl-group to the sn-1 position of sn-glycerol 3-phosphate to form 1-acyl-sn-glycerol 3-phosphate (lysophosphatidic acid or LPA). Third, the enzyme 1-acyl-sn-glycerol-3-phosphate acyltransferase converts LPA into phosphatidic acid (PA or 1,2-diacyl-sn-glycerol 3-phosphate) by esterifying an acyl-group to the sn-2 position of the glycerol backbone. PA is then transferred to the inner mitochondrial membrane to continue cardiolipin synthesis. Fourth, magnesium-dependent phosphatidate cytidylyltransferase catalyzes the conversion of PA into CDP-diacylglycerol. Fifth, CDP-diacylglycerol--glycerol-3-phosphate 3-phosphatidyltransferase synthesizes phosphatidylglycerophosphate (PGP). Sixth, phosphatidylglycerophosphatase and protein-tyrosine phosphatase dephosphorylates PGP to form phosphatidylglycerol (PG). Last, cardiolipin synthase catalyzes the synthesis of cardiolipin by transferring a phosphatidyl group from a second CDP-diacylglycerol to PG. It requires a divalent metal cation cofactor.

Proteins
Glycerol-3-phosphate acyltransferase 1, mitochondrial (Gpam, Q61586); Phosphatidylglycerophosphatase and protein-tyrosine phosphatase 1 (Ptpmt1, Q66GT5); CDP-diacylglycerol--glycerol-3-phosphate 3-phosphatidyltransferase, mitochondrial (Pgs1, Q8BHF7); Phosphatidate cytidylyltransferase 2 (Cds2, Q99L43); 1-acyl-sn-glycerol-3-phosphate acyltransferase epsilon (Agpat5, Q9D1E8); Cardiolipin synthase (CMP-forming) (Crls1, Q80ZM8); Glycerol-3-phosphate dehydrogenase [NAD(+)], cytoplasmic (Gpd1, P13707)

Metabolites
CDP-DG(16:1(9Z)/22:5(7Z,10Z,13Z,16Z,19Z)); CDP-DG(18:1(11Z)/18:1(9Z)); CL(16:1(9Z)/22:5(7Z,10Z,13Z,16Z,19Z)/18:1(11Z)/18:1(9Z)); Clupanodonoyl-CoA; Coenzyme A; Cytidine monophosphate; Cytidine triphosphate; Dihydroxyacetone phosphate; Glycerol 3-phosphate; Hydrogen Ion; LPA(16:1(9Z)/0:0); NAD; NADH; PA(16:1(9Z)/22:5(7Z,10Z,13Z,16Z,19Z)); PG(16:1(9Z)/22:5(7Z,10Z,13Z,16Z,19Z)); PGP(16:1(9Z)/22:5(7Z,10Z,13Z,16Z,19Z)); Palmitoleyl-CoA; Phosphate; Pyrophosphate; Water

Reactions
1. NADH + Dihydroxyacetone phosphate + Hydrogen Ion => NAD + Glycerol 3-phosphate; enzyme: Glycerol-3-phosphate dehydrogenase [NAD(+)], cytoplasmic (Gpd1)
2. Palmitoleyl-CoA + Glycerol 3-phosphate => Coenzyme A + LPA(16:1(9Z)/0:0); enzyme: Glycerol-3-phosphate acyltransferase 1, mitochondrial (Gpam)
3. Clupanodonoyl-CoA + LPA(16:1(9Z)/0:0) => Coenzyme A + PA(16:1(9Z)/22:5(7Z,10Z,13Z,16Z,19Z)); enzyme: 1-acyl-sn-glycerol-3-phosphate acyltransferase epsilon (Agpat5)
4. Transport: PA(16:1(9Z)/22:5(7Z,10Z,13Z,16Z,19Z)) [Mitochondrial Outer Membrane] => PA(16:1(9Z)/22:5(7Z,10Z,13Z,16Z,19Z)) [Mitochondrial Inner Membrane]
5. PA(16:1(9Z)/22:5(7Z,10Z,13Z,16Z,19Z)) + Cytidine triphosphate => Pyrophosphate + CDP-DG(16:1(9Z)/22:5(7Z,10Z,13Z,16Z,19Z)); enzyme: Phosphatidate cytidylyltransferase 2 (Cds2); EC 2.7.7.41
6. Glycerol 3-phosphate + CDP-DG(16:1(9Z)/22:5(7Z,10Z,13Z,16Z,19Z)) => Cytidine monophosphate + PGP(16:1(9Z)/22:5(7Z,10Z,13Z,16Z,19Z)); enzyme: CDP-diacylglycerol--glycerol-3-phosphate 3-phosphatidyltransferase, mitochondrial (Pgs1); EC 2.7.8.5
7. PGP(16:1(9Z)/22:5(7Z,10Z,13Z,16Z,19Z)) + Water => PG(16:1(9Z)/22:5(7Z,10Z,13Z,16Z,19Z)) + Phosphate; enzyme: Phosphatidylglycerophosphatase and protein-tyrosine phosphatase 1 (Ptpmt1)
8. CDP-DG(18:1(11Z)/18:1(9Z)) + PG(16:1(9Z)/22:5(7Z,10Z,13Z,16Z,19Z)) => Cytidine monophosphate + CL(16:1(9Z)/22:5(7Z,10Z,13Z,16Z,19Z)/18:1(11Z)/18:1(9Z)); enzyme: Cardiolipin synthase (CMP-forming) (Crls1)

Linked pathways
Glycolysis via Dihydroxyacetone phosphate